ecoli_k12-draft (kshitijtandon/fisabio-gapseq-workshop): biotin-carboxyl carrier protein assembly
Organism: an organism or community that the file does not name
6 reactions and 4 genes.

reaction | equation | compartment | EC | gene rule | PMID
Acetyl-CoA carbon-dioxide ligase | Acetyl-CoA + carboxybiotin -> Malonyl-CoA + BIOT | cytosol | 2.1.3.15 | NP_414727.1 and NP_416819.1 | -
Biotin:CoA ligase (AMP-forming) | ATP + BIOT -> PPi + Biotinyl-5-AMP | cytosol | 6.3.4.15 | NP_418404.1 | -
Biotinyl-5'-AMP:apo-[carboxylase] ligase (AMP-forming) | Biotinyl-5-AMP + Apo-[carboxylase] -> H+ + AMP + Holo-[carboxylase] | cytosol | 6.3.4.15 | NP_418404.1 | -
biotin-carboxyl-carrier-protein:carbon-dioxide ligase (ADP-forming) | ATP + H2CO3 + Holo-[carboxylase] -> Phosphate + H+ + ADP + Carboxybiotin-carboxyl-carrier protein | cytosol | 6.3.4.14 | NP_417722.1 | -
Acetyl-CoA:carbon-dioxide ligase (ADP-forming) | Acetyl-CoA + Carboxybiotin-carboxyl-carrier protein -> Malonyl-CoA + Holo-[carboxylase] | cytosol | 2.1.3.15 | NP_414727.1 and NP_416819.1 | -
Biotin:apo-[acetyl-CoA:carbondioxide ligase (ADP-forming)] ligase (AMP-forming) | ATP + BIOT + Apo-[acetyl-CoA carboxylase] -> PPi + H+ + AMP + Holo-[acetyl-CoA carboxylase] | cytosol | 6.3.4.15 | NP_418404.1 | -